Cardiolipin Biosynthesis CL(10:0/i-16:0/a-17:0/a-25:0) (SMP0181777, PW183469)

Organism: Homo sapiens
Category: Metabolite Pathway / Metabolic

Summary
Cardiolipin (CL) is an important component of the inner mitochondrial membrane where it constitutes about 20% of the total lipid composition. It is essential for the optimal function of numerous enzymes that are involved in mitochondrial energy metabolism (Wikipedia). Cardiolipin biosynthesis occurs mainly in the mitochondria, but there also exists an alternative synthesis route for CDP-diacylglycerol that takes place in the endoplasmic reticulum. This second route may supplement this pathway. All membrane-localized enzymes are coloured dark green in the image. First, dihydroxyacetone phosphate (or glycerone phosphate) from glycolysis is used by the cytosolic enzyme glycerol-3-phosphate dehydrogenase [NAD(+)] to synthesize sn-glycerol 3-phosphate. Second, the mitochondrial outer membrane enzyme glycerol-3-phosphate acyltransferase esterifies an acyl-group to the sn-1 position of sn-glycerol 3-phosphate to form 1-acyl-sn-glycerol 3-phosphate (lysophosphatidic acid or LPA). Third, the enzyme 1-acyl-sn-glycerol-3-phosphate acyltransferase converts LPA into phosphatidic acid (PA or 1,2-diacyl-sn-glycerol 3-phosphate) by esterifying an acyl-group to the sn-2 position of the glycerol backbone. PA is then transferred to the inner mitochondrial membrane to continue cardiolipin synthesis. Fourth, magnesium-dependent phosphatidate cytidylyltransferase catalyzes the conversion of PA into CDP-diacylglycerol. Fifth, CDP-diacylglycerol--glycerol-3-phosphate 3-phosphatidyltransferase synthesizes phosphatidylglycerophosphate (PGP). Sixth, phosphatidylglycerophosphatase and protein-tyrosine phosphatase dephosphorylates PGP to form phosphatidylglycerol (PG). Last, cardiolipin synthase catalyzes the synthesis of cardiolipin by transferring a phosphatidyl group from a second CDP-diacylglycerol to PG. It requires a divalent metal cation cofactor.

Reactions among these elements
1. Dihydroxyacetone phosphate + NADH => Glycerol 3-phosphate + NAD; catalyst: Glycerol-3-phosphate dehydrogenase [NAD(+)], cytoplasmic (GPD1)
2. Decanoyl-CoA + Glycerol 3-phosphate => Coenzyme A + LysoPA(10:0/0:0); catalyst: Glycerol-3-phosphate acyltransferase (GPAM), glycerol-3-phosphate acyltransferase
3. LysoPA(10:0/0:0) + Isohexadecanoyl-CoA => Coenzyme A + PA(10:0/i-16:0); catalyst: 1-Acyl-sn-glycerol-3-phosphate acyltransferase epsilon

Proteins
Glycerol-3-phosphate dehydrogenase [NAD(+)], cytoplasmic (GPD1, P21695); 1-Acyl-sn-glycerol-3-phosphate acyltransferase epsilon (AGPAT5, Q9NUQ2); Phosphatidate cytidylyltransferase 2 (CDS2, O95674); CDP-diacylglycerol--glycerol-3-phosphate 3-phosphatidyltransferase, mitochondrial (PGS1, Q32NB8); Phosphatidylglycerophosphatase and protein-tyrosine phosphatase 1 (PTPMT1, Q8WUK0); Cardiolipin synthase (CRLS1, Q9UJA2); Glycerol-3-phosphate acyltransferase

Genes in the diagram
GPAM

Metabolites
CDP-DG(a-17:0/a-25:0); Coenzyme A; Cytidine monophosphate; Cytidine triphosphate; Decanoyl-CoA; Dihydroxyacetone phosphate; Glycerol 3-phosphate; Hydrogen Ion; Isohexadecanoyl-CoA; LysoPA(10:0/0:0); NAD; NADH; PA(10:0/i-16:0); PG(16:0/16:0); Phosphate; Pyrophosphate; Water

References
PMID 16678169, PMID 21173190, PMID 22409430, PMID 16460752, PMID 24549054, PMID 7772607, PMID 14702039, PMID 17974005